Propanoate metabolism in Fournierella massiliensis (metagenomic species pangenome msp_0350)
Subsystem of Gut microbiome atlas model msp_0350, a genome-scale metabolic model of Fournierella massiliensis (metagenomic species pangenome msp_0350). It holds 9 reactions.
The model file names no subsystems; reactions are grouped by the subsystem or pathway that their identifiers have in BiGG, VMH, KEGG or MetaCyc, so a group may be only a fragment of its pathway.

reaction | equation | compartment | EC | gene rule | PMID
Propinol adenylate:CoA ligase (AMP-forming) | CoA + Propionyladenylate → AMP + Propionyl-CoA | cytosol | 6.2.1.1, 6.2.1.17 | - | -
acetyl-CoA:phosphate acetyltransferase | Phosphate + H+ + Propionyl-CoA ⇌ CoA + Propionyl phosphate | cytosol | 2.3.1.8 | - | -
ATP:acetate phosphotransferase | ADP + Propionyl phosphate → ATP + H+ + Propionate | cytosol | 2.7.2.1, 2.7.2.15 | - | -
2-Hydroxybutyrate:NAD+ oxidoreductase | NADH + H+ + 2-Oxobutyrate → NAD + 2-Hydroxybutyrate | cytosol | 1.1.1.27 | - | -
Glycerone-phosphate phospho-lyase | Glycerone-phosphate → Phosphate + H+ + 2-Oxopropanal | cytosol | 4.2.3.3 | - | -
Propanoate:CoA ligase (AMP-forming) | PPi + Propionyladenylate → ATP + H+ + Propionate | cytosol | 6.2.1.1, 6.2.1.17 | - | -
Propane-1,2-diol:NAD+ oxidoreductase | NADH + H+ + L-Lactaldehyde → NAD + 1,2-Propanediol | cytosol | 1.1.1.77 | - | -
Propane-1,3-diol:NAD+ 1-oxidoreductase | NADH + H+ + Propanal → NAD + Optal | cytosol | 1.1.1.202 | - | -
Acetyl-CoA:formate C-acetyltransferase | CoA + 2-Oxobutyrate → Formate + Propionyl-CoA | cytosol | 2.3.1.54 | - | -